# Metabolic pathways - Mycobacteroides stephanolepidis (part 2 of 8)
KEGG pathway mste01100
Organism: Mycobacteroides stephanolepidis (Prokaryotes > Bacteria > Actinomycetota > Mycobacteroides)
The steps and any description are KEGG's general ones. This genome's genes are matched to them by orthology.

[Tetrahydrofolate biosynthesis, GTP => THF (module M00126, complete in this genome)]
(12) Dihydrofolate <=> Tetrahydrofolate. Tetrahydrofolate + NAD+ <=> Dihydrofolate + NADH + H+ (R00936, EC 1.5.1.3). Catalysed by dihydrofolate reductase: MSTE_03070. Alternatively: Tetrahydrofolate + NADP+ <=> Dihydrofolate + NADPH + H+ (R00939, EC 1.5.1.3). Catalysed by dihydrofolate reductase: MSTE_03070.

[De novo purine biosynthesis, PRPP + glutamine => IMP (module M00048, complete in this genome)]
(1) 5-Phospho-alpha-D-ribose 1-diphosphate + L-Glutamine <=> 5-Phosphoribosylamine. 5-Phosphoribosylamine + Diphosphate + L-Glutamate <=> L-Glutamine + 5-Phospho-alpha-D-ribose 1-diphosphate + H2O (R01072, EC 2.4.2.14). Catalysed by amidophosphoribosyltransferase: purF (MSTE_00672).
(2) 5-Phosphoribosylamine <=> 5'-Phosphoribosylglycinamide. ATP + 5-Phosphoribosylamine + Glycine <=> ADP + Orthophosphate + 5'-Phosphoribosylglycinamide (R04144, EC 6.3.4.13). Catalysed by phosphoribosylamine---glycine ligase: purD (MSTE_00641).
(3) 5'-Phosphoribosylglycinamide <=> 5'-Phosphoribosyl-N-formylglycinamide. 10-Formyltetrahydrofolate + 5'-Phosphoribosylglycinamide <=> Tetrahydrofolate + 5'-Phosphoribosyl-N-formylglycinamide (R04325, EC 2.1.2.2). Catalysed by phosphoribosylglycinamide formyltransferase 1: purN (MSTE_01036). Alternatively: Formate + ATP + 5'-Phosphoribosylglycinamide <=> ADP + Orthophosphate + 5'-Phosphoribosyl-N-formylglycinamide (R06974, EC 6.3.1.21). Catalysed by phosphoribosylglycinamide formyltransferase 2: purT (MSTE_01159), MSTE_04425.
(4) 5'-Phosphoribosyl-N-formylglycinamide <=> 2-(Formamido)-N1-(5'-phosphoribosyl)acetamidine. ATP + 5'-Phosphoribosyl-N-formylglycinamide + L-Glutamine + H2O <=> ADP + Orthophosphate + 2-(Formamido)-N1-(5'-phosphoribosyl)acetamidine + L-Glutamate (R04463, EC 6.3.5.3). Catalysed by phosphoribosylformylglycinamidine synthase subunit PurS: purS (MSTE_00658); phosphoribosylformylglycinamidine synthase subunit PurQ / glutaminase: purQ (MSTE_00659); phosphoribosylformylglycinamidine synthase subunit PurL: purL (MSTE_00667).
(5) 2-(Formamido)-N1-(5'-phosphoribosyl)acetamidine <=> Aminoimidazole ribotide. ATP + 2-(Formamido)-N1-(5'-phosphoribosyl)acetamidine <=> ADP + Orthophosphate + Aminoimidazole ribotide (R04208, EC 6.3.3.1). Catalysed by phosphoribosylformylglycinamidine cyclo-ligase: purM (MSTE_00685).
(6) Aminoimidazole ribotide <=> 5-Carboxyamino-1-(5-phospho-D-ribosyl)imidazole. ATP + Aminoimidazole ribotide + HCO3- <=> ADP + Orthophosphate + 5-Carboxyamino-1-(5-phospho-D-ribosyl)imidazole (R07404, EC 6.3.4.18). Catalysed by 5-(carboxyamino)imidazole ribonucleotide synthase: purK (MSTE_03751).
(7) 5-Carboxyamino-1-(5-phospho-D-ribosyl)imidazole <=> 1-(5-Phospho-D-ribosyl)-5-amino-4-imidazolecarboxylate (R07405, EC 5.4.99.18). Catalysed by 5-(carboxyamino)imidazole ribonucleotide mutase: purE (MSTE_03750).
(8) 1-(5-Phospho-D-ribosyl)-5-amino-4-imidazolecarboxylate <=> 1-(5'-Phosphoribosyl)-5-amino-4-(N-succinocarboxamide)-imidazole. ATP + 1-(5-Phospho-D-ribosyl)-5-amino-4-imidazolecarboxylate + L-Aspartate <=> ADP + Orthophosphate + 1-(5'-Phosphoribosyl)-5-amino-4-(N-succinocarboxamide)-imidazole (R04591, EC 6.3.2.6). Catalysed by phosphoribosylaminoimidazole-succinocarboxamide synthase: purC (MSTE_00650).
(9) 1-(5'-Phosphoribosyl)-5-amino-4-(N-succinocarboxamide)-imidazole <=> 1-(5'-Phosphoribosyl)-5-amino-4-imidazolecarboxamide. 1-(5'-Phosphoribosyl)-5-amino-4-(N-succinocarboxamide)-imidazole <=> Fumarate + 1-(5'-Phosphoribosyl)-5-amino-4-imidazolecarboxamide (R04559, EC 4.3.2.2). Catalysed by adenylosuccinate lyase: MSTE_00647.
(10) 1-(5'-Phosphoribosyl)-5-amino-4-imidazolecarboxamide <=> 1-(5'-Phosphoribosyl)-5-formamido-4-imidazolecarboxamide. 10-Formyltetrahydrofolate + 1-(5'-Phosphoribosyl)-5-amino-4-imidazolecarboxamide <=> Tetrahydrofolate + 1-(5'-Phosphoribosyl)-5-formamido-4-imidazolecarboxamide (R04560, EC 2.1.2.3). Catalysed by phosphoribosylaminoimidazolecarboxamide formyltransferase / IMP cyclohydrolase: purH (MSTE_01037).
(11) 1-(5'-Phosphoribosyl)-5-formamido-4-imidazolecarboxamide <=> IMP. IMP + H2O <=> 1-(5'-Phosphoribosyl)-5-formamido-4-imidazolecarboxamide (R01127, EC 3.5.4.10). Catalysed by phosphoribosylaminoimidazolecarboxamide formyltransferase / IMP cyclohydrolase: purH.

[Pentose phosphate pathway (Pentose phosphate cycle) (module M00004, complete in this genome)]
(1) beta-D-Glucose 6-phosphate <=> D-Glucono-1,5-lactone 6-phosphate. beta-D-Glucose 6-phosphate + NADP+ <=> D-Glucono-1,5-lactone 6-phosphate + NADPH + H+ (R02736, EC 1.1.1.363, 1.1.1.49). Catalysed by glucose-6-phosphate 1-dehydrogenase: zwf (MSTE_02717). Alternatively: beta-D-Glucose 6-phosphate + NAD+ <=> D-Glucono-1,5-lactone 6-phosphate + NADH + H+ (R10907, EC 1.1.1.363). Catalysed by glucose-6-phosphate 1-dehydrogenase: zwf.
(2) D-Glucono-1,5-lactone 6-phosphate <=> 6-Phospho-D-gluconate. D-Glucono-1,5-lactone 6-phosphate + H2O <=> 6-Phospho-D-gluconate (R02035, EC 3.1.1.31). Catalysed by 6-phosphogluconolactonase: MSTE_02719.
(3) 6-Phospho-D-gluconate <=> D-Ribulose 5-phosphate. 6-Phospho-D-gluconate + NADP+ <=> D-Ribulose 5-phosphate + CO2 + NADPH + H+ (R01528, EC 1.1.1.44). Catalysed by 6-phosphogluconate dehydrogenase: gnD (MSTE_00003), MSTE_02348. Alternatively: 6-Phospho-D-gluconate + NAD+ <=> D-Ribulose 5-phosphate + CO2 + NADH + H+ (R10221, EC 1.1.1.343). Catalysed by 6-phosphogluconate dehydrogenase: gnD, MSTE_02348.
(4) D-Ribulose 5-phosphate <=> D-Xylulose 5-phosphate (R01529, EC 5.1.3.1). Catalysed by ribulose-phosphate 3-epimerase: MSTE_02757.
(5) From the product of step 3: D-Ribulose 5-phosphate <=> D-Ribose 5-phosphate. D-Ribose 5-phosphate <=> D-Ribulose 5-phosphate (R01056, EC 5.3.1.6). Catalysed by ribose 5-phosphate isomerase B: MSTE_01574.
(6) D-Ribose 5-phosphate + D-Xylulose 5-phosphate <=> Sedoheptulose 7-phosphate + D-Glyceraldehyde 3-phosphate. Sedoheptulose 7-phosphate + D-Glyceraldehyde 3-phosphate <=> D-Ribose 5-phosphate + D-Xylulose 5-phosphate (R01641, EC 2.2.1.1). Catalysed by transketolase: MSTE_02715.
(7) Sedoheptulose 7-phosphate + D-Glyceraldehyde 3-phosphate <=> D-Erythrose 4-phosphate + D-Fructose 6-phosphate (R08575, EC 2.2.1.2). Catalysed by transaldolase: tal (MSTE_02716).
(8) D-Erythrose 4-phosphate + D-Xylulose 5-phosphate <=> D-Fructose 6-phosphate + D-Glyceraldehyde 3-phosphate. D-Fructose 6-phosphate + D-Glyceraldehyde 3-phosphate <=> D-Erythrose 4-phosphate + D-Xylulose 5-phosphate (R01067, EC 2.2.1.1). Catalysed by transketolase: MSTE_02715.
(9) D-Fructose 6-phosphate <=> alpha-D-Glucose 6-phosphate. alpha-D-Glucose 6-phosphate <=> D-Fructose 6-phosphate (R13199, EC 5.3.1.9). Catalysed by glucose-6-phosphate isomerase: pgi (MSTE_01024).
(10) alpha-D-Glucose 6-phosphate <=> beta-D-Glucose 6-phosphate (R02739, EC 5.3.1.9). Catalysed by glucose-6-phosphate isomerase: pgi.

[Valine/isoleucine biosynthesis, pyruvate => valine / 2-oxobutanoate => isoleucine (module M00019, complete in this genome)]
(1) Pyruvate <=> (S)-2-Acetolactate. (S)-2-Acetolactate + CO2 <=> 2 Pyruvate (R00226, EC 2.2.1.6). Catalysed by acetolactate synthase I/II/III large subunit: MSTE_02104, MSTE_03291; acetolactate synthase I/III small subunit: MSTE_03290.
(2) (S)-2-Acetolactate <=> 3-Hydroxy-3-methyl-2-oxobutanoic acid (R05071, EC 1.1.1.86). Catalysed by ketol-acid reductoisomerase: ilvC (MSTE_03289).
(3) 3-Hydroxy-3-methyl-2-oxobutanoic acid => (R)-2,3-Dihydroxy-3-methylbutanoate. (R)-2,3-Dihydroxy-3-methylbutanoate + NADP+ <=> 3-Hydroxy-3-methyl-2-oxobutanoic acid + NADPH + H+ (R04440, EC 1.1.1.86). Catalysed by ketol-acid reductoisomerase: ilvC.
Alternative to steps 2-3: (S)-2-Acetolactate => (R)-2,3-Dihydroxy-3-methylbutanoate. (R)-2,3-Dihydroxy-3-methylbutanoate + NADP+ <=> (S)-2-Acetolactate + NADPH + H+ (R04439, EC 1.1.1.86). Catalysed by ketol-acid reductoisomerase: ilvC.
(4) (R)-2,3-Dihydroxy-3-methylbutanoate <=> 3-Methyl-2-oxobutanoic acid. (R)-2,3-Dihydroxy-3-methylbutanoate <=> 3-Methyl-2-oxobutanoic acid + H2O (R04441, EC 4.2.1.9). Catalysed by dihydroxy-acid dehydratase: ilvD (MSTE_04712).
(5) 3-Methyl-2-oxobutanoic acid <=> L-Valine. L-Valine + 2-Oxoglutarate <=> 3-Methyl-2-oxobutanoic acid + L-Glutamate (R01214, EC 2.6.1.42). Catalysed by branched-chain amino acid aminotransferase: MSTE_01886.
(6) New starting compound: 2-Oxobutanoate <=> (S)-2-Aceto-2-hydroxybutanoate. Pyruvate + 2-Oxobutanoate <=> (S)-2-Aceto-2-hydroxybutanoate + CO2 (R08648, EC 2.2.1.6). Catalysed by acetolactate synthase I/II/III large subunit: MSTE_02104, MSTE_03291; acetolactate synthase I/III small subunit: MSTE_03290.
(7) (S)-2-Aceto-2-hydroxybutanoate <=> (R)-3-Hydroxy-3-methyl-2-oxopentanoate (R05069, EC 1.1.1.86). Catalysed by ketol-acid reductoisomerase: ilvC.
(8) (R)-3-Hydroxy-3-methyl-2-oxopentanoate => (R)-2,3-Dihydroxy-3-methylpentanoate. (R)-2,3-Dihydroxy-3-methylpentanoate + NADP+ <=> (R)-3-Hydroxy-3-methyl-2-oxopentanoate + NADPH + H+ (R05068, EC 1.1.1.86). Catalysed by ketol-acid reductoisomerase: ilvC.
(9) (R)-2,3-Dihydroxy-3-methylpentanoate <=> (S)-3-Methyl-2-oxopentanoic acid. (R)-2,3-Dihydroxy-3-methylpentanoate <=> (S)-3-Methyl-2-oxopentanoic acid + H2O (R05070, EC 4.2.1.9). Catalysed by dihydroxy-acid dehydratase: ilvD.
(10) (S)-3-Methyl-2-oxopentanoic acid <=> L-Isoleucine. L-Isoleucine + 2-Oxoglutarate <=> (S)-3-Methyl-2-oxopentanoic acid + L-Glutamate (R02199, EC 2.6.1.42). Catalysed by branched-chain amino acid aminotransferase: MSTE_01886.

[Histidine biosynthesis, PRPP => histidine (module M00026, complete in this genome)]
(1) 5-Phospho-alpha-D-ribose 1-diphosphate <=> 1-(5-Phospho-D-ribosyl)-ATP. 1-(5-Phospho-D-ribosyl)-ATP + Diphosphate <=> ATP + 5-Phospho-alpha-D-ribose 1-diphosphate (R01071, EC 2.4.2.17). Catalysed by ATP phosphoribosyltransferase: hisG (MSTE_02067).
(2) 1-(5-Phospho-D-ribosyl)-ATP <=> Phosphoribosyl-AMP. 1-(5-Phospho-D-ribosyl)-ATP + H2O <=> Phosphoribosyl-AMP + Diphosphate (R04035, EC 3.6.1.31). Catalysed by phosphoribosyl-ATP pyrophosphohydrolase: hisE (MSTE_02066).
(3) Phosphoribosyl-AMP <=> 5-(5-Phospho-D-ribosylaminoformimino)-1-(5-phosphoribosyl)-imidazole-4-carboxamide. Phosphoribosyl-AMP + H2O <=> 5-(5-Phospho-D-ribosylaminoformimino)-1-(5-phosphoribosyl)-imidazole-4-carboxamide (R04037, EC 3.5.4.19). Catalysed by phosphoribosyl-AMP cyclohydrolase: hisI (MSTE_02586).
(4) 5-(5-Phospho-D-ribosylaminoformimino)-1-(5-phosphoribosyl)-imidazole-4-carboxamide <=> N-(5'-Phospho-D-1'-ribulosylformimino)-5-amino-1-(5''-phospho-D-ribosyl)-4-imidazolecarboxamide (R04640, EC 5.3.1.16). Catalysed by phosphoribosyl isomerase A: priA_1 (MSTE_02589).
(5) N-(5'-Phospho-D-1'-ribulosylformimino)-5-amino-1-(5''-phospho-D-ribosyl)-4-imidazolecarboxamide <=> D-erythro-1-(Imidazol-4-yl)glycerol 3-phosphate. N-(5'-Phospho-D-1'-ribulosylformimino)-5-amino-1-(5''-phospho-D-ribosyl)-4-imidazolecarboxamide + L-Glutamine <=> D-erythro-1-(Imidazol-4-yl)glycerol 3-phosphate + 1-(5'-Phosphoribosyl)-5-amino-4-imidazolecarboxamide + L-Glutamate (R04558, EC 4.3.2.10). Catalysed by imidazole glycerol-phosphate synthase subunit HisF: hisF (MSTE_02587); imidazole glycerol-phosphate synthase subunit HisH: hisH (MSTE_02590).
(6) D-erythro-1-(Imidazol-4-yl)glycerol 3-phosphate <=> 3-(Imidazol-4-yl)-2-oxopropyl phosphate. D-erythro-1-(Imidazol-4-yl)glycerol 3-phosphate <=> 3-(Imidazol-4-yl)-2-oxopropyl phosphate + H2O (R03457, EC 4.2.1.19). Catalysed by imidazoleglycerol-phosphate dehydratase: hisB (MSTE_02591).
(7) 3-(Imidazol-4-yl)-2-oxopropyl phosphate <=> L-Histidinol phosphate. L-Histidinol phosphate + 2-Oxoglutarate <=> 3-(Imidazol-4-yl)-2-oxopropyl phosphate + L-Glutamate (R03243, EC 2.6.1.9). Catalysed by histidinol-phosphate aminotransferase: pat (MSTE_00216), MSTE_01839, MSTE_02107, hisC (MSTE_02592).
(8) L-Histidinol phosphate <=> L-Histidinol. L-Histidinol phosphate + H2O <=> L-Histidinol + Orthophosphate (R03013, EC 3.1.3.15). Catalysed by histidinol-phosphatase: MSTE_03632.
(9) L-Histidinol <=> L-Histidinal. L-Histidinol + NAD+ <=> L-Histidinal + NADH + H+ (R03012, EC 1.1.1.23). Catalysed by histidinol dehydrogenase: hisD (MSTE_02593).
(10) L-Histidinal <=> L-Histidine. L-Histidinal + H2O + NAD+ <=> L-Histidine + NADH + H+ (R01163, EC 1.1.1.23). Catalysed by histidinol dehydrogenase: hisD.

[Glycolysis (Embden-Meyerhof pathway), glucose => pyruvate (module M00001, complete in this genome)]
(1) alpha-D-Glucose <=> alpha-D-Glucose 6-phosphate. Polyphosphate + alpha-D-Glucose <=> Polyphosphate + alpha-D-Glucose 6-phosphate (R02189, EC 2.7.1.63). Catalysed by polyphosphate glucokinase: MSTE_02972.
(2) alpha-D-Glucose 6-phosphate <=> D-Fructose 6-phosphate. Reaction R13199 (pgi), as in step 9 of module M00004.
(3) D-Fructose 6-phosphate <=> D-Fructose 1,6-bisphosphate. ATP + D-Fructose 6-phosphate <=> ADP + D-Fructose 1,6-bisphosphate (R00756, EC 2.7.1.11). Catalysed by ATP-dependent phosphofructokinase / diphosphate-dependent phosphofructokinase: pfkA (MSTE_03303).
(4) D-Fructose 1,6-bisphosphate <=> Glycerone phosphate + D-Glyceraldehyde 3-phosphate (R01068, EC 4.1.2.13). Catalysed by fructose-bisphosphate aldolase, class II: MSTE_04437.
(5) Glycerone phosphate <=> D-Glyceraldehyde 3-phosphate. D-Glyceraldehyde 3-phosphate <=> Glycerone phosphate (R01015, EC 5.3.1.1). Catalysed by triosephosphate isomerase (TIM): tpiA (MSTE_02724).
(6) D-Glyceraldehyde 3-phosphate <=> 3-Phospho-D-glyceroyl phosphate. D-Glyceraldehyde 3-phosphate + Orthophosphate + NAD+ <=> 3-Phospho-D-glyceroyl phosphate + NADH + H+ (R01061, EC 1.2.1.12). Catalysed by glyceraldehyde 3-phosphate dehydrogenase (phosphorylating): MSTE_02726.
(7) 3-Phospho-D-glyceroyl phosphate <=> 3-Phospho-D-glycerate. ATP + 3-Phospho-D-glycerate <=> ADP + 3-Phospho-D-glyceroyl phosphate (R01512, EC 2.7.2.3). Catalysed by phosphoglycerate kinase: pgk (MSTE_02725).
(8) 3-Phospho-D-glycerate <=> 2-Phospho-D-glycerate. 2-Phospho-D-glycerate <=> 3-Phospho-D-glycerate (R01518, EC 5.4.2.11). Catalysed by 2,3-bisphosphoglycerate-dependent phosphoglycerate mutase: gpmA (MSTE_04217).
(9) 2-Phospho-D-glycerate <=> Phosphoenolpyruvate. 2-Phospho-D-glycerate <=> Phosphoenolpyruvate + H2O (R00658, EC 4.2.1.11). Catalysed by enolase 1/2/3: eno_1 (MSTE_00270), eno_2 (MSTE_01119).
(10) Phosphoenolpyruvate <=> Pyruvate. ATP + Pyruvate <=> ADP + Phosphoenolpyruvate (R00200, EC 2.7.1.40). Catalysed by pyruvate kinase: MSTE_02571.

[Lysine biosynthesis, succinyl-DAP pathway, aspartate => lysine (module M00016, complete in this genome)]
(1) L-Aspartate <=> 4-Phospho-L-aspartate. ATP + L-Aspartate <=> ADP + 4-Phospho-L-aspartate (R00480, EC 2.7.2.4). Catalysed by aspartate kinase: MSTE_00302.
(2) 4-Phospho-L-aspartate <=> L-Aspartate 4-semialdehyde. L-Aspartate 4-semialdehyde + Orthophosphate + NADP+ <=> 4-Phospho-L-aspartate + NADPH + H+ (R02291, EC 1.2.1.11). Catalysed by aspartate-semialdehyde dehydrogenase: asd (MSTE_00303).
(3) L-Aspartate 4-semialdehyde <=> (2S,4S)-4-Hydroxy-2,3,4,5-tetrahydrodipicolinate. L-Aspartate 4-semialdehyde + Pyruvate <=> (2S,4S)-4-Hydroxy-2,3,4,5-tetrahydrodipicolinate + H2O (R10147, EC 4.3.3.7). Catalysed by 4-hydroxy-tetrahydrodipicolinate synthase: MSTE_01021, dapA (MSTE_03064).
(4) (2S,4S)-4-Hydroxy-2,3,4,5-tetrahydrodipicolinate <=> 2,3,4,5-Tetrahydrodipicolinate. 2,3,4,5-Tetrahydrodipicolinate + NAD+ + H2O <=> (2S,4S)-4-Hydroxy-2,3,4,5-tetrahydrodipicolinate + NADH + H+ (R04198, EC 1.17.1.8). Catalysed by 4-hydroxy-tetrahydrodipicolinate reductase: MSTE_00684, dapB (MSTE_03076). Alternatively: 2,3,4,5-Tetrahydrodipicolinate + NADP+ + H2O <=> (2S,4S)-4-Hydroxy-2,3,4,5-tetrahydrodipicolinate + NADPH + H+ (R04199, EC 1.17.1.8). Catalysed by 4-hydroxy-tetrahydrodipicolinate reductase: MSTE_00684, dapB.
(5) 2,3,4,5-Tetrahydrodipicolinate <=> N-Succinyl-2-L-amino-6-oxoheptanedioate. Succinyl-CoA + 2,3,4,5-Tetrahydrodipicolinate + H2O <=> CoA + N-Succinyl-2-L-amino-6-oxoheptanedioate (R04365, EC 2.3.1.117). Catalysed by 2,3,4,5-tetrahydropyridine-2,6-dicarboxylate N-succinyltransferase: dapD (MSTE_01302).
(6) N-Succinyl-2-L-amino-6-oxoheptanedioate <=> N-Succinyl-LL-2,6-diaminoheptanedioate. N-Succinyl-LL-2,6-diaminoheptanedioate + 2-Oxoglutarate <=> N-Succinyl-2-L-amino-6-oxoheptanedioate + L-Glutamate (R04475, EC 2.6.1.17). Catalysed by acetylornithine/N-succinyldiaminopimelate aminotransferase: argD (MSTE_02274); N-succinyldiaminopimelate aminotransferase: MSTE_00779.
(7) N-Succinyl-LL-2,6-diaminoheptanedioate <=> LL-2,6-Diaminoheptanedioate. N-Succinyl-LL-2,6-diaminoheptanedioate + H2O <=> Succinate + LL-2,6-Diaminoheptanedioate (R02734, EC 3.5.1.18). Catalysed by succinyl-diaminopimelate desuccinylase: MSTE_01303.
(8) LL-2,6-Diaminoheptanedioate <=> meso-2,6-Diaminoheptanedioate (R02735, EC 5.1.1.7). Catalysed by diaminopimelate epimerase: dapF (MSTE_03010).
(9) meso-2,6-Diaminoheptanedioate <=> L-Lysine. meso-2,6-Diaminoheptanedioate <=> L-Lysine + CO2 (R00451, EC 4.1.1.20). Catalysed by diaminopimelate decarboxylase: lysA_1 (MSTE_01110), lysA_2 (MSTE_01406).

[Cobalamin biosynthesis, cobyrinate a,c-diamide => cobalamin (module M00122, complete in this genome)]
(1) Cob(II)yrinate a,c diamide <=> Adenosyl cobyrinate a,c diamide. 2 ATP + 2 Cob(II)yrinate a,c diamide + [Reduced NADPH---hemoprotein reductase] <=> 2 Triphosphate + 2 Adenosyl cobyrinate a,c diamide + [Oxidized NADPH---hemoprotein reductase] (R12184, EC 2.5.1.17). Catalysed by cob(I)alamin adenosyltransferase: MSTE_01430; cob(I)alamin adenosyltransferase: MSTE_03133.
(2) Adenosyl cobyrinate a,c diamide <=> Adenosyl cobyrinate hexaamide. Adenosyl cobyrinate a,c diamide + 4 L-Glutamine + 4 ATP + 4 H2O <=> Adenosyl cobyrinate hexaamide + 4 L-Glutamate + 4 Orthophosphate + 4 ADP (R05225, EC 6.3.5.10). Catalysed by adenosylcobyric acid synthase: cobQ (MSTE_03140).
(3) Adenosyl cobyrinate hexaamide <=> Adenosyl cobinamide. ATP + Adenosyl cobyrinate hexaamide + (R)-1-Aminopropan-2-ol <=> ADP + Orthophosphate + Adenosyl cobinamide (R07302, EC 6.3.1.10). Catalysed by adenosylcobinamide-phosphate synthase: cobD (MSTE_01835).
(4) Adenosyl cobinamide <=> Adenosyl cobinamide phosphate. Adenosyl cobinamide + ATP <=> Adenosyl cobinamide phosphate + ADP (R05221, EC 2.7.1.156). Catalysed by adenosylcobinamide kinase / adenosylcobinamide-phosphate guanylyltransferase: MSTE_01890. Alternatively: Adenosyl cobinamide + GTP <=> Adenosyl cobinamide phosphate + GDP (R06558, EC 2.7.1.156). Catalysed by adenosylcobinamide kinase / adenosylcobinamide-phosphate guanylyltransferase: MSTE_01890.
Alternative to steps 3-4: Adenosyl cobyrinate hexaamide <=> Adenosyl cobinamide phosphate. Adenosyl cobyrinate hexaamide + D-1-Aminopropan-2-ol O-phosphate + ATP <=> Adenosyl cobinamide phosphate + ADP + Orthophosphate (R06529, EC 6.3.1.10). Catalysed by adenosylcobinamide-phosphate synthase: cobD.
(5) Adenosyl cobinamide phosphate <=> Adenosine-GDP-cobinamide. Adenosyl cobinamide phosphate + GTP <=> Adenosine-GDP-cobinamide + Diphosphate (R05222, EC 2.7.7.62). Catalysed by adenosylcobinamide kinase / adenosylcobinamide-phosphate guanylyltransferase: MSTE_01890.
(6) New starting compound: Dimethylbenzimidazole <=> N1-(5-Phospho-alpha-D-ribosyl)-5,6-dimethylbenzimidazole. Nicotinate D-ribonucleotide + Dimethylbenzimidazole <=> Nicotinate + N1-(5-Phospho-alpha-D-ribosyl)-5,6-dimethylbenzimidazole + H+ (R04148, EC 2.4.2.21). Catalysed by nicotinate-nucleotide--dimethylbenzimidazole phosphoribosyltransferase: cobT (MSTE_01889).
(7) N1-(5-Phospho-alpha-D-ribosyl)-5,6-dimethylbenzimidazole <=> alpha-Ribazole. N1-(5-Phospho-alpha-D-ribosyl)-5,6-dimethylbenzimidazole + H2O <=> alpha-Ribazole + Orthophosphate (R04594, EC 3.1.3.73). Catalysed by ribonuclease H / adenosylcobalamin/alpha-ribazole phosphatase: MSTE_01842.
(8) Adenosine-GDP-cobinamide + alpha-Ribazole <=> Cobamide coenzyme. Cobamide coenzyme + GMP <=> Adenosine-GDP-cobinamide + alpha-Ribazole (R05223, EC 2.7.8.26). Catalysed by adenosylcobinamide-GDP ribazoletransferase: cobS (MSTE_01888).

[Gluconeogenesis, oxaloacetate => fructose-6P (module M00003, complete in this genome)]
(1) Oxaloacetate <=> Phosphoenolpyruvate. GTP + Oxaloacetate <=> GDP + Phosphoenolpyruvate + CO2 (R00431, EC 4.1.1.32). Catalysed by phosphoenolpyruvate carboxykinase (GTP): pckG (MSTE_04663). Alternatively: ITP + Oxaloacetate <=> IDP + Phosphoenolpyruvate + CO2 (R00726, EC 4.1.1.32). Catalysed by phosphoenolpyruvate carboxykinase (GTP): pckG.
(2) Phosphoenolpyruvate <=> 2-Phospho-D-glycerate. Reaction R00658 (eno_1, eno_2), as in step 9 of module M00001.
(3) 2-Phospho-D-glycerate <=> 3-Phospho-D-glycerate. Reaction R01518 (gpmA), as in step 8 of module M00001.
(4) 3-Phospho-D-glycerate <=> 3-Phospho-D-glyceroyl phosphate. Reaction R01512 (pgk), as in step 7 of module M00001.
(5) 3-Phospho-D-glyceroyl phosphate <=> D-Glyceraldehyde 3-phosphate. Reaction R01061 (MSTE_02726), as in step 6 of module M00001.
(6) D-Glyceraldehyde 3-phosphate <=> Glycerone phosphate. Reaction R01015 (tpiA), as in step 5 of module M00001.
(7) Glycerone phosphate + D-Glyceraldehyde 3-phosphate <=> D-Fructose 1,6-bisphosphate. Reaction R01068 (MSTE_04437), as in step 4 of module M00001.
(8) D-Fructose 1,6-bisphosphate <=> D-Fructose 6-phosphate. D-Fructose 1,6-bisphosphate + H2O <=> D-Fructose 6-phosphate + Orthophosphate (R00762, EC 3.1.3.11). Catalysed by fructose-1,6-bisphosphatase II: MSTE_01213; fructose-bisphosphatase: MSTE_03690.

[C5 isoprenoid biosynthesis, non-mevalonate pathway (module M00096, complete in this genome)]
(1) D-Glyceraldehyde 3-phosphate + Pyruvate <=> 1-Deoxy-D-xylulose 5-phosphate. Pyruvate + D-Glyceraldehyde 3-phosphate <=> 1-Deoxy-D-xylulose 5-phosphate + CO2 (R05636, EC 2.2.1.7). Catalysed by 1-deoxy-D-xylulose-5-phosphate synthase: dxs (MSTE_02954).
(2) 1-Deoxy-D-xylulose 5-phosphate <=> 2-C-Methyl-D-erythritol 4-phosphate. 2-C-Methyl-D-erythritol 4-phosphate + NADP+ <=> 1-Deoxy-D-xylulose 5-phosphate + NADPH + H+ (R05688, EC 1.1.1.267). Catalysed by 1-deoxy-D-xylulose-5-phosphate reductoisomerase: dxr (MSTE_03148).
(3) 2-C-Methyl-D-erythritol 4-phosphate <=> 4-(Cytidine 5'-diphospho)-2-C-methyl-D-erythritol. 2-C-Methyl-D-erythritol 4-phosphate + CTP <=> 4-(Cytidine 5'-diphospho)-2-C-methyl-D-erythritol + Diphosphate (R05633, EC 2.7.7.60). Catalysed by 2-C-methyl-D-erythritol 4-phosphate cytidylyltransferase: ispD (MSTE_00523).
(4) 4-(Cytidine 5'-diphospho)-2-C-methyl-D-erythritol <=> 2-Phospho-4-(cytidine 5'-diphospho)-2-C-methyl-D-erythritol. 4-(Cytidine 5'-diphospho)-2-C-methyl-D-erythritol + ATP <=> 2-Phospho-4-(cytidine 5'-diphospho)-2-C-methyl-D-erythritol + ADP (R05634, EC 2.7.1.148). Catalysed by 4-diphosphocytidyl-2-C-methyl-D-erythritol kinase: ispE (MSTE_01093).
(5) 2-Phospho-4-(cytidine 5'-diphospho)-2-C-methyl-D-erythritol <=> 2-C-Methyl-D-erythritol 2,4-cyclodiphosphate. 2-Phospho-4-(cytidine 5'-diphospho)-2-C-methyl-D-erythritol <=> 2-C-Methyl-D-erythritol 2,4-cyclodiphosphate + CMP (R05637, EC 4.6.1.12). Catalysed by 2-C-methyl-D-erythritol 2,4-cyclodiphosphate synthase: ispF (MSTE_00524).
(6) 2-C-Methyl-D-erythritol 2,4-cyclodiphosphate <=> 1-Hydroxy-2-methyl-2-butenyl 4-diphosphate. 2-C-Methyl-D-erythritol 2,4-cyclodiphosphate + 2 Reduced ferredoxin <=> 1-Hydroxy-2-methyl-2-butenyl 4-diphosphate + H2O + 2 Oxidized ferredoxin (R08689, EC 1.17.7.1). Catalysed by (E)-4-hydroxy-3-methylbut-2-enyl-diphosphate synthase: ispG (MSTE_03146). Alternatively: 1-Hydroxy-2-methyl-2-butenyl 4-diphosphate + H2O + Oxidized flavodoxin <=> 2-C-Methyl-D-erythritol 2,4-cyclodiphosphate + Reduced flavodoxin (R10859, EC 1.17.7.3). Catalysed by (E)-4-hydroxy-3-methylbut-2-enyl-diphosphate synthase: ispG.
(7) 1-Hydroxy-2-methyl-2-butenyl 4-diphosphate <=> Isopentenyl diphosphate. 1-Hydroxy-2-methyl-2-butenyl 4-diphosphate + 2 Reduced ferredoxin + 2 H+ <=> Isopentenyl diphosphate + 2 Oxidized ferredoxin + H2O (R05884, EC 1.17.7.4). Catalysed by 4-hydroxy-3-methylbut-2-en-1-yl diphosphate reductase: ispH (MSTE_01225).
(8) Isopentenyl diphosphate <=> Dimethylallyl diphosphate (R01123, EC 5.3.3.2). Catalysed by isopentenyl-diphosphate Delta-isomerase: fni (MSTE_03220).

[Heme biosynthesis, bacteria, glutamyl-tRNA => coproporphyrin III => heme (module M00926, complete in this genome)]
(1) L-Glutamyl-tRNA(Glu) <=> (S)-4-Amino-5-oxopentanoate. L-Glutamyl-tRNA(Glu) + NADPH + H+ <=> (S)-4-Amino-5-oxopentanoate + tRNA(Glu) + NADP+ (R04109, EC 1.2.1.70). Catalysed by glutamyl-tRNA reductase: hemA (MSTE_04157).
(2) (S)-4-Amino-5-oxopentanoate <=> 5-Aminolevulinate. 5-Aminolevulinate <=> (S)-4-Amino-5-oxopentanoate (R02272, EC 5.4.3.8). Catalysed by glutamate-1-semialdehyde 2,1-aminomutase: MSTE_02561, hemL (MSTE_04143).
(3) 5-Aminolevulinate <=> Porphobilinogen. 2 5-Aminolevulinate <=> Porphobilinogen + 2 H2O (R00036, EC 4.2.1.24). Catalysed by porphobilinogen synthase: MSTE_04154.
(4) Porphobilinogen <=> Hydroxymethylbilane. 4 Porphobilinogen + H2O <=> Hydroxymethylbilane + 4 Ammonia (R00084, EC 2.5.1.61). Catalysed by hydroxymethylbilane synthase: hemC (MSTE_04156).
(5) Hydroxymethylbilane <=> Uroporphyrinogen III. Hydroxymethylbilane <=> Uroporphyrinogen III + H2O (R03165, EC 4.2.1.75). Catalysed by uroporphyrinogen-III synthase: MSTE_03676; uroporphyrinogen III methyltransferase / synthase: MSTE_04155.
(6) Uroporphyrinogen III <=> Coproporphyrinogen III. Uroporphyrinogen III <=> Coproporphyrinogen III + 4 CO2 (R03197, EC 4.1.1.37). Catalysed by uroporphyrinogen decarboxylase: hemE (MSTE_02951).
(7) Coproporphyrinogen III <=> Coproporphyrin III. Coproporphyrinogen III + 3 Oxygen <=> Coproporphyrin III + 3 Hydrogen peroxide (R04178, EC 1.3.3.15). Catalysed by protoporphyrinogen/coproporphyrinogen III oxidase: MSTE_02950.
(8) Coproporphyrin III <=> Fe-coproporphyrin III. Fe-coproporphyrin III + 2 H+ <=> Coproporphyrin III + Fe2+ (R11329, EC 4.99.1.9). Catalysed by protoporphyrin/coproporphyrin ferrochelatase: hemH (MSTE_02662).
(9) Fe-coproporphyrin III <=> Heme. Fe-coproporphyrin III + 2 Hydrogen peroxide <=> Heme + 2 CO2 + 4 H2O (R11522, EC 1.3.98.5). Catalysed by hydrogen peroxide-dependent heme synthase: MSTE_02949.

[Deoxyribonucleotide biosynthesis, ADP/GDP/CDP/UDP => dATP/dGTP/dCTP/dUTP (module M00053, complete in this genome)]
(1) ADP <=> dADP. dADP + Thioredoxin disulfide + H2O <=> Thioredoxin + ADP (R02017, EC 1.17.4.1). Catalysed by ribonucleoside-diphosphate reductase alpha chain: nrdE (MSTE_03427); ribonucleoside-diphosphate reductase beta chain: MSTE_03382, MSTE_04175.
(2) dADP <=> dATP. ATP + dADP <=> ADP + dATP (R01137, EC 2.7.4.6). Catalysed by nucleoside-diphosphate kinase: ndk (MSTE_01605).
(3) New starting compound: GDP <=> dGDP. dGDP + Thioredoxin disulfide + H2O <=> GDP + Thioredoxin (R02019, EC 1.17.4.1). Catalysed by ribonucleoside-diphosphate reductase alpha chain: nrdE; ribonucleoside-diphosphate reductase beta chain: MSTE_03382, MSTE_04175.
(4) dGDP <=> dGTP. ATP + dGDP <=> ADP + dGTP (R01857, EC 2.7.4.6). Catalysed by nucleoside-diphosphate kinase: ndk.
(5) New starting compound: CDP <=> dCDP. dCDP + Thioredoxin disulfide + H2O <=> Thioredoxin + CDP (R02024, EC 1.17.4.1). Catalysed by ribonucleoside-diphosphate reductase alpha chain: nrdE; ribonucleoside-diphosphate reductase beta chain: MSTE_03382, MSTE_04175.
(6) dCDP <=> dCTP. ATP + dCDP <=> ADP + dCTP (R02326, EC 2.7.4.6). Catalysed by nucleoside-diphosphate kinase: ndk.
(7) New starting compound: UDP <=> dUDP. dUDP + Thioredoxin disulfide + H2O <=> Thioredoxin + UDP (R02018, EC 1.17.4.1). Catalysed by ribonucleoside-diphosphate reductase alpha chain: nrdE; ribonucleoside-diphosphate reductase beta chain: MSTE_03382, MSTE_04175.
(8) dUDP <=> dUTP. ATP + dUDP <=> ADP + dUTP (R02331, EC 2.7.4.6). Catalysed by nucleoside-diphosphate kinase: ndk.

[Siroheme biosynthesis, glutamyl-tRNA => siroheme (module M00846, complete in this genome)]
(1) L-Glutamyl-tRNA(Glu) <=> (S)-4-Amino-5-oxopentanoate. Reaction R04109 (hemA), as in step 1 of module M00926.
(2) (S)-4-Amino-5-oxopentanoate <=> 5-Aminolevulinate. Reaction R02272 (MSTE_02561, hemL), as in step 2 of module M00926.
(3) 5-Aminolevulinate <=> Porphobilinogen. Reaction R00036 (MSTE_04154), as in step 3 of module M00926.
(4) Porphobilinogen <=> Hydroxymethylbilane. Reaction R00084 (hemC), as in step 4 of module M00926.
(5) Hydroxymethylbilane <=> Uroporphyrinogen III. Reaction R03165 (MSTE_03676, MSTE_04155), as in step 5 of module M00926.
(6) Uroporphyrinogen III <=> Precorrin 2. 2 S-Adenosyl-L-methionine + Uroporphyrinogen III <=> 2 S-Adenosyl-L-homocysteine + Precorrin 2 (R03194, EC 2.1.1.107). Catalysed by uroporphyrin-III C-methyltransferase / precorrin-2 dehydrogenase / sirohydrochlorin ferrochelatase: MSTE_03118; uroporphyrinogen III methyltransferase / synthase: MSTE_04155.
(7) Precorrin 2 <=> Sirohydrochlorin. Precorrin 2 + NAD+ <=> Sirohydrochlorin + NADH + H+ (R03947, EC 1.3.1.76). Catalysed by uroporphyrin-III C-methyltransferase / precorrin-2 dehydrogenase / sirohydrochlorin ferrochelatase: MSTE_03118.
(8) Sirohydrochlorin <=> Siroheme. Siroheme + 2 H+ <=> Fe2+ + Sirohydrochlorin (R02864, EC 4.99.1.4). Catalysed by uroporphyrin-III C-methyltransferase / precorrin-2 dehydrogenase / sirohydrochlorin ferrochelatase: MSTE_03118.

[Pyrimidine deoxyribonucleotide biosynthesis, UDP => dTTP (module M00938, complete in this genome)]
(1) UDP <=> dUDP. Reaction R02018 (nrdE, MSTE_03382, MSTE_04175), as in step 7 of module M00053.
(2) dUDP <=> dUTP. Reaction R02331 (ndk), as in step 8 of module M00053.
(3) dUTP <=> dUMP. dUTP + H2O <=> dUMP + Diphosphate (R02100, EC 3.6.1.23). Catalysed by dUTP diphosphatase: dut (MSTE_02967).
(4) dUMP <=> dTMP. dUMP + 5,10-Methylenetetrahydrofolate <=> Dihydrofolate + dTMP (R02101, EC 2.1.1.45). Catalysed by thymidylate synthase: thyA (MSTE_03071). Alternatively: 5,10-Methylenetetrahydrofolate + dUMP + NADPH + H+ <=> Tetrahydrofolate + dTMP + NADP+ (R06613, EC 2.1.1.148). Catalysed by thymidylate synthase (FAD): thyX (MSTE_03065).
(5) dTMP <=> dTDP. ATP + dTMP <=> ADP + dTDP (R02094, EC 2.7.4.9). Catalysed by dTMP kinase: tmk_1 (MSTE_03389), tmk_3 (MSTE_03725).
(6) dTDP <=> dTTP. ATP + dTDP <=> ADP + dTTP (R02093, EC 2.7.4.6). Catalysed by nucleoside-diphosphate kinase: ndk.

[UDP-MurNAc biosynthesis, Fru-6P => UDP-MurNAc (module M00995, complete in this genome)]
(1) D-Fructose 6-phosphate <=> D-Glucosamine 6-phosphate. L-Glutamine + D-Fructose 6-phosphate <=> L-Glutamate + D-Glucosamine 6-phosphate (R00768, EC 2.6.1.16). Catalysed by glutamine---fructose-6-phosphate transaminase (isomerizing): MSTE_00322, glmS (MSTE_03888).
(2) D-Glucosamine 6-phosphate <=> alpha-D-Glucosamine 1-phosphate. alpha-D-Glucosamine 1-phosphate <=> D-Glucosamine 6-phosphate (R02060, EC 5.4.2.10). Catalysed by phosphoglucosamine mutase: glmM (MSTE_03895).
(3) alpha-D-Glucosamine 1-phosphate <=> N-Acetyl-alpha-D-glucosamine 1-phosphate. Acetyl-CoA + alpha-D-Glucosamine 1-phosphate <=> CoA + N-Acetyl-alpha-D-glucosamine 1-phosphate (R05332, EC 2.3.1.157). Catalysed by bifunctional UDP-N-acetylglucosamine pyrophosphorylase / glucosamine-1-phosphate N-acetyltransferase: glmU (MSTE_01103).
(4) N-Acetyl-alpha-D-glucosamine 1-phosphate <=> UDP-N-acetyl-alpha-D-glucosamine. UTP + N-Acetyl-alpha-D-glucosamine 1-phosphate <=> Diphosphate + UDP-N-acetyl-alpha-D-glucosamine (R00416, EC 2.7.7.23). Catalysed by bifunctional UDP-N-acetylglucosamine pyrophosphorylase / glucosamine-1-phosphate N-acetyltransferase: glmU.
